Arachidonic acid metabolism in an organism or community that the file does not name
Subsystem of modelColonErrors (franciscozorrilla/Chalmers-iGEM2018), a genome-scale metabolic model of an organism or community that the file does not name. It holds 103 reactions.

1. HMR_0931, EC 1.14.14.1
   arachidonate + H+ + NADPH + O2 => 7-HETE + H2O + NADP+  (cytosol)

2. HMR_0932, EC 1.14.14.1
   arachidonate + H+ + NADPH + O2 => 8-HETE + H2O + NADP+  (cytosol)

3. HMR_0933, EC 1.14.14.1
   arachidonate + H+ + NADPH + O2 => 9-HETE + H2O + NADP+  (cytosol)

4. HMR_0934, EC 1.14.14.1
   arachidonate + H+ + NADPH + O2 => 10-HETE + H2O + NADP+  (cytosol)

5. HMR_0935, EC 1.14.14.1
   arachidonate + H+ + NADPH + O2 => 11-HETE + H2O + NADP+  (cytosol)

6. HMR_0936, EC 1.14.14.1
   arachidonate + H+ + NADPH + O2 => 13-HETE + H2O + NADP+  (cytosol)

7. HMR_0937, EC 1.14.14.1
   arachidonate + H+ + NADPH + O2 => 16(R)-HETE + H2O + NADP+  (cytosol)

8. HMR_0938, EC 1.14.14.1
   arachidonate + H+ + NADPH + O2 => 17-HETE + H2O + NADP+  (cytosol)

9. HMR_0939, EC 1.14.14.1
   arachidonate + H+ + NADPH + O2 => 18-HETE + H2O + NADP+  (cytosol)

10. HMR_0940, EC 1.14.14.1
   arachidonate + H+ + NADPH + O2 => 19(S)-HETE + H2O + NADP+  (cytosol)

11. Unspecific Monooxygenase, EC 1.14.14.1
   arachidonate + H+ + NADPH + O2 => 5,6-EET + H2O + NADP+  (cytosol)

12. HMR_0945, EC 3.3.2.9, 3.3.2.10
   5,6-EET + H2O => 5,6-DHET  (cytosol)

13. HMR_0943, EC 1.14.14.1
   arachidonate + FADH2 + O2 => 5,6-EET + FAD + H2O  (cytosol)

14. HMR_0944, EC 1.14.14.1
   arachidonate + FADH2 + O2 => 5,6-EET + FAD + H2O  (endoplasmic reticulum)

15. Unspecific Monooxygenase, EC 1.14.14.1
   arachidonate + H+ + NADPH + O2 => 8,9-EET + H2O + NADP+  (cytosol)

16. HMR_0949, EC 3.3.2.9, 3.3.2.10
   8,9-EET + H2O => 8,9-DHET  (cytosol)

17. HMR_0947, EC 1.14.14.1
   arachidonate + FADH2 + O2 => 8,9-EET + FAD + H2O  (cytosol)

18. HMR_0948, EC 1.14.14.1
   arachidonate + FADH2 + O2 => 8,9-EET + FAD + H2O  (endoplasmic reticulum)

19. HMR 0950, EC 1.14.14.1
   arachidonate + H+ + NADPH + O2 => 11,12-EET + H2O + NADP+  (cytosol)

20. HMR_0953, EC 3.3.2.9, 3.3.2.10
   11,12-EET + H2O => 11,12-DHET  (cytosol)

21. HMR_1065, EC 1.1.1.35, 1.3.3.6, 2.3.1.154, 2.3.1.16, 3.1.2.2, 4.2.1.17, 5.1.99.4
   11,12-EET + ATP + CoA + H+ + 2 H2O + NAD+ + O2 => 9,10-epoxy-(6Z,12Z)-octadecadienoic acid + acetyl-CoA + AMP + H2O2 + NADH + PPi  (cytosol)

22. HMR_1066, EC 1.1.1.35, 1.3.3.6, 2.3.1.154, 2.3.1.16, 3.1.2.2, 4.2.1.17, 5.1.99.4
   9,10-epoxy-(6Z,12Z)-octadecadienoic acid + ATP + CoA + 2 H2O + NAD+ + O2 => 7,8-epoxy-(4Z,10Z)-hexadecadienoic acid + acetyl-CoA + AMP + H+ + H2O2 + NADH + PPi  (cytosol)

23. HMR_1067, EC 1.1.1.35, 1.3.3.6, 2.3.1.154, 2.3.1.16, 3.1.2.2, 4.2.1.17, 5.1.99.4
   7,8-epoxy-(4Z,10Z)-hexadecadienoic acid + ATP + CoA + H+ + 2 H2O + NAD+ + O2 => 5,6-epoxy-(8Z)-tetradecenoic acid + acetyl-CoA + AMP + H2O2 + NADH + PPi  (cytosol)

24. HMR_0951, EC 1.14.14.1
   arachidonate + FADH2 + O2 => 11,12-EET + FAD + H2O  (cytosol)

25. HMR 0954, EC 1.14.14.1
   arachidonate + H+ + NADPH + O2 => 14,15-EET + H2O + NADP+  (cytosol)

26. HMR_0957, EC 3.3.2.9, 3.3.2.10
   14,15-EET + H2O => 14,15-DHET  (cytosol)

27. HMR_1068, EC 1.1.1.35, 1.3.3.6, 2.3.1.154, 2.3.1.16, 3.1.2.2, 4.2.1.17, 5.1.99.4
   14,15-EET + ATP + CoA + H+ + 2 H2O + NAD+ + O2 => 12,13-epoxy-(6Z,9Z)-octadecadienoic acid + acetyl-CoA + AMP + H2O2 + NADH + PPi  (cytosol)

28. HMR_1069, EC 1.1.1.35, 1.3.3.6, 2.3.1.154, 2.3.1.16, 3.1.2.2, 4.2.1.17, 5.1.99.4
   12,13-epoxy-(6Z,9Z)-octadecadienoic acid + ATP + CoA + 2 H2O + NAD+ + O2 => 10,11-epoxy-(4Z,7Z)-hexadecadienoic acid + acetyl-CoA + AMP + H+ + H2O2 + NADH + PPi  (cytosol)

29. HMR_1070, EC 1.1.1.35, 1.3.3.6, 2.3.1.154, 2.3.1.16, 3.1.2.2, 4.2.1.17, 5.1.99.4
   10,11-epoxy-(4Z,7Z)-hexadecadienoic acid + ATP + CoA + H+ + 2 H2O + NAD+ + O2 => 8,9-epoxy-(5Z)-tetradecenoic acid + acetyl-CoA + AMP + H2O2 + NADH + PPi  (cytosol)

30. HMR_0955, EC 1.14.14.1
   arachidonate + FADH2 + O2 => 14,15-EET + FAD + H2O  (cytosol)

31. HMR_0956, EC 1.14.14.1
   arachidonate + FADH2 + O2 => 14,15-EET + FAD + H2O  (endoplasmic reticulum)

32. HMR_0958, EC 1.13.11.34
   arachidonate + O2 => 5(S)-HPETE  (cytosol)

33. HMR_0959, EC 1.13.11.34
   5(S)-HPETE => H2O + leukotriene A4  (cytosol)

34. Glutathione Peroxidase, EC 1.11.1.9
   5(S)-HPETE + 2 GSH => 5(S)-HETE + GSSG + H2O  (cytosol)

35. HMR_0969, EC 1.14.13.30
   5(S)-HETE + H+ + NADPH + O2 => 20-hydroxy-5S-HETE + H2O + NADP+  (cytosol)

36. HMR_0971, EC 1.13.11.34
   5(S)-HETE + 2 H+ + O2 => 5,15-DiHETE + H2O  (cytosol)

37. HMR_0973, EC 1.1.1.184, 1.1.1.232
   5(S)-HETE + NAD+ => 5-oxo-ETE + H+ + NADH  (cytosol)

38. HMR_0976, EC 1.13.11.31
   5-oxo-ETE + 2 H+ + O2 => 5-oxo-12-HETE + H2O  (cytosol)

39. HMR 0979
   5-oxo-12-HETE <=> 5-oxo-6-trans-LTB4  (cytosol)

40. Carbonyl Reductase (NADPH), EC 1.1.1.184
   5-oxo-12-HETE + H+ + NADPH => 5,12-DiHETE + NADP+  (cytosol)

41. Leukotriene-B4 20-Monooxygenase, EC 1.14.13.30
   5,12-DiHETE + H+ + NADPH + O2 => 5,12,20-TriHETE + H2O + NADP+  (cytosol)

42. Glutathione Peroxidase, EC 1.11.1.9
   5(S)-HPETE + 2 GSH => 5(S)-HETE + GSSG + H2O  (mitochondria)

43. HMR_0964, EC 1.13.11.31
   5(S)-HETE + 2 H+ + O2 => H2O + leukotriene B4  (mitochondria)

44. HMR_0983, EC 1.13.11.33
   arachidonate + O2 => 15(S)-HPETE  (cytosol)

45. HMR_0988, EC 1.11.1.9
   15(S)-HPETE + 2 GSH => 15(S)-HETE + GSSG + H2O  (cytosol)

46. HMR_0990, EC 1.1.1.184, 1.1.1.232
   15(S)-HETE + NAD+ => 15-oxoETE + H+ + NADH  (cytosol)

47. HMR_0991, EC 1.14.14.1
   15(S)-HPETE <=> 15H-11,12-EETA  (cytosol)

48. HMR_0992, EC 1.14.14.1
   11,12,15-THETA <=> 15H-11,12-EETA + H2O  (cytosol)

49. HMR_0993, EC 1.14.14.1
   11h-14,15-EETA <=> 15(S)-HPETE  (cytosol)

50. HMR_1010, EC 1.13.11.31
   14,15-DiHETE <=> 15(S)-HPETE  (cytosol)

51. HMR_1015, EC 1.13.11.34
   15(S)-HPETE + O2 => 5,6-epoxytetraene + H2O2  (cytosol)

52. HMR_1020, EC 3.3.2.9, 3.3.2.10
   5,6-epoxytetraene + H2O => lipoxin B4  (cytosol)

53. HMR_1025, EC 3.3.2.9, 3.3.2.10
   5,6-epoxytetraene + H2O => lipoxin A4  (cytosol)

54. Arachidonate 15-Lipoxygenase, EC 1.13.11.33
   arachidonate + O2 => 15(S)-HPETE  (nucleus)

55. HMR_1011, EC 1.13.11.31
   14,15-DiHETE <=> 15(S)-HPETE  (nucleus)

56. HMR_1016, EC 1.13.11.34
   15(S)-HPETE + O2 => 5,6-epoxytetraene + H2O2  (nucleus)

57. HMR_1021, EC 3.3.2.9, 3.3.2.10
   5,6-epoxytetraene + H2O => lipoxin B4  (nucleus)

58. HMR_1026, EC 3.3.2.9, 3.3.2.10
   5,6-epoxytetraene + H2O => lipoxin A4  (nucleus)

59. Arachidonate 15-Lipoxygenase, EC 1.13.11.33
   arachidonate + O2 => 15(S)-HPETE  (endoplasmic reticulum)

60. HMR_1017, EC 1.13.11.34
   15(S)-HPETE + O2 => 5,6-epoxytetraene + H2O2  (endoplasmic reticulum)

61. HMR_1022, EC 3.3.2.9, 3.3.2.10
   5,6-epoxytetraene + H2O => lipoxin B4  (endoplasmic reticulum)

62. HMR_1027, EC 3.3.2.9, 3.3.2.10
   5,6-epoxytetraene + H2O => lipoxin A4  (endoplasmic reticulum)

63. HMR_0994, EC 1.14.14.1
   11,14,15-THETA <=> 11h-14,15-EETA + H2O  (cytosol)

64. HMR_0995, EC 1.14.99.1
   arachidonate + H+ + NADPH + O2 => 15(R)-HETE + H2O + NADP+  (cytosol)

65. HMR_0998, EC 1.13.11.34
   15(R)-HETE + O2 => (5S,6S)-epoxy-(15R)-hydroxy-ETE + H2O  (cytosol)

66. HMR_1002, EC 3.3.2.9, 3.3.2.10
   (5S,6S)-epoxy-(15R)-hydroxy-ETE + H2O => 15-epi-lipoxin A4  (cytosol)

67. HMR_1006, EC 3.3.2.9, 3.3.2.10
   (5S,6S)-epoxy-(15R)-hydroxy-ETE + H2O => 15-epi-lipoxin B4  (cytosol)

68. HMR_0997, EC 1.14.99.1
   arachidonate + H+ + NADPH + O2 => 15(R)-HETE + H2O + NADP+  (endoplasmic reticulum)

69. HMR_1000, EC 1.13.11.34
   15(R)-HETE + O2 => (5S,6S)-epoxy-(15R)-hydroxy-ETE + H2O  (endoplasmic reticulum)

70. HMR_1004, EC 3.3.2.9, 3.3.2.10
   (5S,6S)-epoxy-(15R)-hydroxy-ETE + H2O => 15-epi-lipoxin A4  (endoplasmic reticulum)

71. HMR_1008, EC 3.3.2.9, 3.3.2.10
   (5S,6S)-epoxy-(15R)-hydroxy-ETE + H2O => 15-epi-lipoxin B4  (endoplasmic reticulum)

72. HMR_1013, EC 1.13.11.34
   14,15-DiHETE + 2 H+ + O2 => H2O + lipoxin B4  (cytosol)

73. HMR_1014, EC 1.13.11.34
   14,15-DiHETE + 2 H+ + O2 => H2O + lipoxin B4  (nucleus)

74. HMR_1029, EC 1.13.11.31
   arachidonate + O2 => 12(S)-HPETE  (cytosol)

75. Arachidonate 12-Lipoxygenase, EC 1.13.11.31
   12(S)-HPETE + 2 GSH => 12(S)-HETE + GSSG + H2O  (cytosol)

76. HMR_1040, EC 1.1.1.184, 1.1.1.232
   12(S)-HETE + NAD+ => 12-oxoETE + H+ + NADH  (cytosol)

77. HMR_1071, EC 1.14.13.30
   12(S)-HETE + H+ + NADPH + O2 => 12,20-diHETE + H2O + NADP+  (cytosol)

78. HMR_1074, EC 1.3.1.-
   12(S)-HETE + H+ + NADPH => 12-hetre + NADP+  (cytosol)

79. HMR_1075, EC 1.13.11.34
   12(S)-HETE + 2 H+ + O2 => H2O + leukotriene B4  (cytosol)

80. HMR_1043, EC 1.11.1.9
   12(S)-HPETE <=> hepoxilin A3  (cytosol)

81. HMR_1050, EC 2.5.1.18
   GSH + hepoxilin A3 => hepoxilin A3-c  (cytosol)

82. HMR_1055, EC 3.3.2.9, 3.3.2.10
   H2O + hepoxilin A3 => trioxilin A3  (cytosol)

83. HMR_1059, EC 1.14.13.30
   H+ + hepoxilin A3 + NADPH + O2 => 20-OH-hepoxilin A3 + H2O + NADP+  (cytosol)

84. Arachidonate:Oxygen 12-Oxidoreductase, EC 1.13.11.31
   arachidonate + O2 => 12(S)-HPETE  (endoplasmic reticulum)

85. Arachidonate 12-Lipoxygenase, EC 1.13.11.31
   12(S)-HPETE + 2 GSH => 12(S)-HETE + GSSG + H2O  (endoplasmic reticulum)

86. HMR_1072, EC 1.14.13.30
   12(S)-HETE + H+ + NADPH + O2 => 12,20-diHETE + H2O + NADP+  (endoplasmic reticulum)

87. Arachidonate 5-Lipoxygenase, EC 1.13.11.34
   12(S)-HETE + 2 H+ + O2 => H2O + leukotriene B4  (endoplasmic reticulum)

88. HMR_1049, EC 1.11.1.9
   12(S)-HPETE <=> hepoxilin A3  (endoplasmic reticulum)

89. HMR_1057, EC 3.3.2.9, 3.3.2.10
   H2O + hepoxilin A3 => trioxilin A3  (endoplasmic reticulum)

90. HMR_1061, EC 1.14.13.30
   H+ + hepoxilin A3 + NADPH + O2 => 20-OH-hepoxilin A3 + H2O + NADP+  (endoplasmic reticulum)

91. HMR_3015, EC 3.1.2.2, 3.1.2.22
   arachidonyl-CoA + H2O => arachidonate + CoA  (peroxisome)

92. Arachidonate 15-Lipoxygenase, EC 1.13.11.33
   arachidonate + O2 => 15(S)-HPETE  (peroxisome)

93. HMR_1018, EC 1.13.11.34
   15(S)-HPETE + O2 => 5,6-epoxytetraene + H2O2  (peroxisome)

94. HMR_1023, EC 3.3.2.9, 3.3.2.10
   5,6-epoxytetraene + H2O => lipoxin B4  (peroxisome)

95. HMR_1028, EC 3.3.2.9, 3.3.2.10
   5,6-epoxytetraene + H2O => lipoxin A4  (peroxisome)

96. HMR_0996, EC 1.14.99.1
   arachidonate + H+ + NADPH + O2 => 15(R)-HETE + H2O + NADP+  (peroxisome)

97. HMR_0999, EC 1.13.11.34
   15(R)-HETE + O2 => (5S,6S)-epoxy-(15R)-hydroxy-ETE + H2O  (peroxisome)

98. HMR_1003, EC 3.3.2.9, 3.3.2.10
   (5S,6S)-epoxy-(15R)-hydroxy-ETE + H2O => 15-epi-lipoxin A4  (peroxisome)

99. HMR_1007, EC 3.3.2.9, 3.3.2.10
   (5S,6S)-epoxy-(15R)-hydroxy-ETE + H2O => 15-epi-lipoxin B4  (peroxisome)

100. HMR_1034, EC 1.13.11.31
   arachidonate + O2 => 12(S)-HPETE  (peroxisome)

101. HMR_1048, EC 1.11.1.9
   12(S)-HPETE <=> hepoxilin A3  (peroxisome)

102. HMR_1054, EC 2.5.1.18
   GSH + hepoxilin A3 => hepoxilin A3-c  (peroxisome)

103. HMR_1058, EC 3.3.2.9, 3.3.2.10
   H2O + hepoxilin A3 => trioxilin A3  (peroxisome)